AGORA2 Staphylococcus epidermidis NIH05005: Beta-alanine metabolism
Organism: Staphylococcus epidermidis NIH05005
9 reactions and 16 genes.

1. Aminobutyraldehyde Dehydrogenase (ABUTD), EC 1.2.1.-, 1.2.1.19, 1.2.1.3
   4-Aminobutanal + Water + Nicotinamide adenine dinucleotide -> 4-Aminobutanoate + 2 proton + Nicotinamide adenine dinucleotide - reduced  (cytosol)
   Genes: (WP_002469543.1 or HMPREF9974_RS02840 or EQW00_RS04095 or EQW00_RS04705 or HMPREF9974_RS03740 or WP_002456688.1) or (HMPREF9974_RS09445 or EQW00_RS07295)
   Rhea 19108; KEGG R02549; MetaNetX MNXR95191

2. 4-Aminobutyraldehyde:nad[c]+ oxidoreductase (ABUTR), EC 1.2.1.3
   4-Aminobutanal + Water + Nicotinamide adenine dinucleotide phosphate <-> 4-Aminobutanoate + 2 proton + Nicotinamide adenine dinucleotide phosphate - reduced  (cytosol)
   Genes: WP_002456688.1 or HMPREF9974_RS03740 or EQW00_RS04705 or EQW00_RS04095 or HMPREF9974_RS02840 or WP_002469543.1
   MetaNetX MNXR14923

3. Aspartate 1-Decarboxylase (ASP1DC), EC 4.1.1.11, 4.1.1.15
   L-aspartate + proton -> beta-alanine + Carbon dioxide  (cytosol)
   Genes: 979220.3.1025.peg
   Rhea 19500; KEGG R00489; MetaNetX MNXR96077

4. B-alanine-pyruvate aminotransferase (APATr), EC 2.6.1.18
   beta-alanine + Pyruvate <-> L-alanine + 3-oxopropanoate  (cytosol)
   Genes: dat
   MetaNetX MNXR738

5. beta-Alanyl-N(pai)-methyl-L-histidine hydrolase (BAMHH)
   Anserine + Water <-> 3-Methylhistidine + beta-alanine  (cytosol)
   Genes: EQW00_RS06610

6. N-(D-1-carboxyethyl)-beta-alanine:NAD+ oxidoreductase(beta-alanine-forming) (CEBALAOR)
   beta-Alanopine + Water + Nicotinamide adenine dinucleotide <-> beta-alanine + proton + Nicotinamide adenine dinucleotide - reduced + Pyruvate  (cytosol)
   Genes: HMPREF9974_RS10295

7. N-Acetyl-beta-alanine amidohydrolase (NABALAAH)
   Water + N-Acetyl-beta-alanine <-> Acetate + beta-alanine  (cytosol)
   Genes: HMPREF9974_RS10385 or nagA

8. beta-Alanyl-CoA cmmonia-lyase (BACOAAL)
   beta-Alanyl-CoA <-> proton + Ammonium + acryloyl-CoA(4-)  (cytosol)
   Genes: argH or HMPREF9974_RS01110

9. Beta-Aminopropion Aldehyde:NAD+ Oxidoreductase (BAMPPALDOX)
   beta-Aminopropion aldehyde + Water + Nicotinamide adenine dinucleotide -> beta-alanine + 2 proton + Nicotinamide adenine dinucleotide - reduced  (cytosol)
   Genes: EQW00_RS04705 or HMPREF9974_RS03740 or WP_002456688.1 or HMPREF9974_RS02840 or WP_002469543.1 or EQW00_RS04095
   MetaNetX MNXR95891